1655.52 (emmamglass/PATHGENN): Butirosin and neomycin biosynthesis
Organism: Actinomyces naeslundii
3 reactions and 4 genes.
The model file names no subsystems; reactions are grouped by the subsystem or pathway that their identifiers have in BiGG, VMH, KEGG or MetaCyc, so a group may be only a fragment of its pathway.
The model names genes by KEGG entries, such as ane:AN27039_1947. These are probably homologs, not this organism's own genes.

1. Udp-N-Acetyl-D-Glucosamine:2-Deoxystreptamine N-Acetyl-D-Glucosaminyltransferase, EC 2.4.1.-, 2.4.1.283
   2-Deoxystreptamine + UDP-N-acetylglucosamine <-> 2'-N-Acetylparomamine + UDP  (cytosol)
   Genes: ag:CAE46947

2. FMN reductase, EC 1.5.1.-, 1.5.1.29, 1.5.1.38
   NADPH + FMN + H+ <-> NADP + FMNH2  (cytosol)
   Genes: ane:AN27039_1947 or ag:BAE07058 or aos:AXE84_08365

3. FMNH2:NAD+ oxidoreductase, EC 1.5.1.-, 1.5.1.29, 1.5.1.39
   NAD + FMNH2 <-> NADH + FMN + H+  (cytosol)
   Genes: ag:BAE07058